BiGGr 2605619_8: Folate Metabolism
Organism: Escherichia coli O16:H48 (genome 2605619.8)
7 reactions and 8 genes.
The model file names no subsystems; reactions are grouped by the subsystem or pathway that their identifiers have in BiGG, VMH, KEGG or MetaCyc, so a group may be only a fragment of its pathway.

reaction | equation | compartment | EC | gene rule | PMID
GCALDD: Glycolaldehyde dehydrogenase | (Z)-1,2-ethenediol + H2O + NAD(1-) => glycolate + 2 hydron + NADH(2-) | cytosol | 1.2.1.21 | IJAIGKOA_02302 | -
MTHFC_1: methenyltetrahydrofolate cyclohydrolase | H2O + (6R)-5,10-methenyltetrahydrofolate <=> (6R)-10-formyltetrahydrofolate(2-) + hydron | cytosol | 1.5.1.15, 3.5.4.9 | IJAIGKOA_03260 | -
FTHFD: formyltetrahydrofolate deformylase | (6R)-10-formyltetrahydrofolate(2-) + H2O => formate + hydron + (6S)-5,6,7,8-tetrahydrofolate(2-) | cytosol | 3.5.1.10 | IJAIGKOA_02489 | -
FTHFLi: formate-tetrahydrofolate ligase | ATP(4-) + formate + (6S)-5,6,7,8-tetrahydrofolate(2-) => (6R)-10-formyltetrahydrofolate(2-) + ADP(3-) + phosphate | cytosol | 6.3.4.3 | - | -
GLYCL: Glycine Cleavage System | glycine + NAD(1-) + (6S)-5,6,7,8-tetrahydrofolate(2-) => CO2 + (6R)-5,10-methylenetetrahydrofolate(2-) + NADH(2-) + ammonium | cytosol | 1.4.4.2, 1.8.1.4, 2.1.2.10 | IJAIGKOA_00806 and IJAIGKOA_00807 and IJAIGKOA_03644 and IJAIGKOA_00805 | -
MTHFD: methylenetetrahydrofolate dehydrogenase (NADP) | (6R)-5,10-methylenetetrahydrofolate(2-) + NADP(3-) <=> (6R)-5,10-methenyltetrahydrofolate + NADPH(4-) | cytosol | 1.5.1.5 | IJAIGKOA_03260 | -
THFAT: Aminomethyltransferase | H2O + (6R)-5,10-methenyltetrahydrofolate => (6S)-5-formyltetrahydrofolate(2-) + hydron | cytosol | 2.1.2.10 | IJAIGKOA_01156 | -

Genes: IJAIGKOA_02489, IJAIGKOA_00806, IJAIGKOA_00807, IJAIGKOA_03644, IJAIGKOA_00805, IJAIGKOA_03260, IJAIGKOA_02302, IJAIGKOA_01156